Propanoate metabolism in Enorma massiliensis (metagenomic species pangenome msp_0562)
Subsystem of Gut microbiome atlas model msp_0562, a genome-scale metabolic model of Enorma massiliensis (metagenomic species pangenome msp_0562). It holds 6 reactions.
The model file names no subsystems; reactions are grouped by the subsystem or pathway that their identifiers have in BiGG, VMH, KEGG or MetaCyc, so a group may be only a fragment of its pathway.

1. 2-Hydroxybutyrate:NAD+ oxidoreductase, EC 1.1.1.27
   NADH + H+ + 2-Oxobutyrate → NAD + 2-Hydroxybutyrate  (cytosol)

2. Propane-1,2-diol:NAD+ oxidoreductase, EC 1.1.1.77
   NADH + H+ + L-Lactaldehyde → NAD + 1,2-Propanediol  (cytosol)

3. Acetyl-CoA:formate C-acetyltransferase, EC 2.3.1.54
   CoA + 2-Oxobutyrate → Formate + Propionyl-CoA  (cytosol)

4. acetyl-CoA:phosphate acetyltransferase, EC 2.3.1.8
   Phosphate + H+ + Propionyl-CoA ⇌ CoA + Propionyl phosphate  (cytosol)

5. ATP:acetate phosphotransferase, EC 2.7.2.1, 2.7.2.15
   ADP + Propionyl phosphate → ATP + H+ + Propionate  (cytosol)

6. Acetyl-CoA:propanoate CoA-transferase, EC 2.8.3.1
   Propionate + Lactoyl-CoA ⇌ Propionyl-CoA + L-Lactate  (cytosol)